A KEGG organism pathway
Organism: Apis laboriosa (Himalayan honeybee) (Eukaryotes > Animals > Insects > Hymenoptera) (part 3 of 9)
Projected from a reference pathway through KEGG orthologs, so not all of it need apply to this organism.

Reaction sequence 25:
Step 2: (Glc)2 (GlcNAc)2 (Man)9 (Asn)1 <=> (Glc)1 (GlcNAc)2 (Man)9 (Asn)1. H2O + G00171 <=> D-Glucose + G00010 (R05980, EC 3.2.1.207). Catalysed by mannosyl-oligosaccharide alpha-1,3-glucosidase: GCS2alpha (122720663).
Step 3: (Glc)1 (GlcNAc)2 (Man)9 (Asn)1 <=> (GlcNAc)2 (Man)9 (Asn)1. H2O + G00010 <=> D-Glucose + G00011 (R05981, EC 3.2.1.207). Catalysed by mannosyl-oligosaccharide alpha-1,3-glucosidase: GCS2alpha.
Step 4: (GlcNAc)2 (Man)9 (Asn)1 <=> (GlcNAc)2 (Man)8 (Asn)1. H2O + G00011 <=> D-Mannose + G10694 (R06722, EC 3.2.1.209). Catalysed by endoplasmic reticulum Man9GlcNAc2 1,2-alpha-mannosidase: alpha-Man-Ib (122719410).
Step 5: (GlcNAc)2 (Man)8 (Asn)1 <=> (GlcNAc)2 (Man)5 (Asn)1. G10694 + 3 H2O <=> G00012 + 3 D-Mannose (R12479, EC 3.2.1.113). Catalysed by mannosyl-oligosaccharide alpha-1,2-mannosidase: 122712540.

Reaction sequence 26:
Step 1: GTP <=> (8S)-3',8-Cyclo-7,8-dihydroguanosine 5'-triphosphate. GTP + S-Adenosyl-L-methionine + Reduced acceptor <=> (8S)-3',8-Cyclo-7,8-dihydroguanosine 5'-triphosphate + 5'-Deoxyadenosine + L-Methionine + Acceptor (R09394, EC 4.1.99.22). Catalysed by GTP 3',8-cyclase / cyclic pyranopterin monophosphate synthase: Mocs1 (122720127).
Step 2: (8S)-3',8-Cyclo-7,8-dihydroguanosine 5'-triphosphate <=> Precursor Z. (8S)-3',8-Cyclo-7,8-dihydroguanosine 5'-triphosphate + H2O <=> Precursor Z + Diphosphate (R11372, EC 4.6.1.17). Catalysed by GTP 3',8-cyclase / cyclic pyranopterin monophosphate synthase: Mocs1.
Step 3: Precursor Z <=> Molybdopterin. Precursor Z + 2 Thiocarboxy-[sulfur-carrier protein] <=> Molybdopterin + 2 Sulfur-carrier protein (R09395, EC 2.8.1.12). Catalysed by molybdopterin synthase catalytic subunit: Mocs2B (122715225).
Step 4: Molybdopterin <=> Adenylated molybdopterin. ATP + Molybdopterin <=> Diphosphate + Adenylated molybdopterin (R09726, EC 2.7.7.75). Catalysed by gephyrin: cin (122719283).
Step 5: Adenylated molybdopterin <=> Molybdoenzyme molybdenum cofactor. Adenylated molybdopterin + Molybdate <=> Molybdoenzyme molybdenum cofactor + AMP + H2O (R09735, EC 2.10.1.1). Catalysed by gephyrin: cin.

Reaction sequence 27:
Step 1: GMP <=> Guanosine. GMP + H2O <=> Guanosine + Orthophosphate (R01227, EC 3.1.3.5). Catalysed by 5'-nucleotidase: Nt5b; 5'-nucleotidase: 122711075.
Step 2: Guanosine <=> Guanine. Guanosine + Orthophosphate <=> Guanine + alpha-D-Ribose 1-phosphate (R02147, EC 2.4.2.1). Catalysed by purine-nucleoside phosphorylase: 122712046.
Step 3: Guanine <=> Xanthine. Guanine + H2O <=> Xanthine + Ammonia (R01676, EC 3.5.4.3). Catalysed by guanine deaminase: DhpD (122720436).
Step 4: Xanthine <=> Urate. Reaction R02103 (ry, 122717249), as in step 7 of reaction sequence 10. Alternatively: Reaction R02107 (ry, 122717249), as in step 7 of reaction sequence 10.

Reaction sequence 28:
Step 1: L-Methionine <=> S-Adenosyl-L-methionine. Orthophosphate + Diphosphate + S-Adenosyl-L-methionine <=> ATP + L-Methionine + H2O (R00177, EC 2.5.1.6). Catalysed by S-adenosylmethionine synthetase: Sam-S (122719090).
Step 2: S-Adenosyl-L-methionine <=> S-Adenosyl-L-homocysteine. S-Adenosyl-L-methionine + DNA cytosine <=> S-Adenosyl-L-homocysteine + 5-Methylcytosine in DNA (R04858, EC 2.1.1.37). Catalysed by DNA (cytosine-5)-methyltransferase 1: 122710453, Dnmt1a (122714292).
Step 3: S-Adenosyl-L-homocysteine <=> L-Homocysteine. S-Adenosyl-L-homocysteine + H2O <=> Adenosine + L-Homocysteine (R00192, EC 3.13.2.1). Catalysed by adenosylhomocysteinase: Ahcy (122717935), 122719482.
Step 4: L-Serine + L-Homocysteine <=> L-Cystathionine. L-Serine + L-Homocysteine <=> L-Cystathionine + H2O (R01290, EC 4.2.1.22). Catalysed by cystathionine beta-synthase: Cbs (122712463).

Reaction sequence 29:
Step 1: IMP <=> N6-(1,2-Dicarboxyethyl)-AMP. GTP + IMP + L-Aspartate <=> GDP + Orthophosphate + N6-(1,2-Dicarboxyethyl)-AMP (R01135, EC 6.3.4.4). Catalysed by adenylosuccinate synthase: Adss (122711285).
Step 2: N6-(1,2-Dicarboxyethyl)-AMP <=> AMP. N6-(1,2-Dicarboxyethyl)-AMP <=> Fumarate + AMP (R01083, EC 4.3.2.2). Catalysed by adenylosuccinate lyase: Adsl.
Step 3: AMP => ADP. ATP + AMP <=> 2 ADP (R00127, EC 2.7.4.3). Catalysed by adenylate kinase: Ak2 (122713290), 122716354, Ak1 (122716630), 122718657; adenylate kinase: Ak6 (122718443). Alternatively: Nucleoside triphosphate + AMP <=> NDP + ADP (R00333, EC 2.7.4.10). Catalysed by nucleoside-triphosphate--adenylate kinase: Ak3 (122718245).
Step 4: ADP <=> ATP. ATP + NDP <=> ADP + Nucleoside triphosphate (R00331, EC 2.7.4.6). Catalysed by nucleoside-diphosphate kinase: awd, nmdyn-D7, 122719872.

Reaction sequence 30:
Step 1: 1-Phosphatidyl-D-myo-inositol <=> 1-Phosphatidyl-1D-myo-inositol 4-phosphate. ATP + 1-Phosphatidyl-D-myo-inositol <=> ADP + 1-Phosphatidyl-1D-myo-inositol 4-phosphate (R03361, EC 2.7.1.67). Catalysed by phosphatidylinositol 4-kinase A: Pi4KIIIalpha (122710910); phosphatidylinositol 4-kinase type 2: Pi4KIIalpha (122712895); phosphatidylinositol 4-kinase B: fwd (122710730).
Step 2: 1-Phosphatidyl-1D-myo-inositol 4-phosphate <=> 1-Phosphatidyl-D-myo-inositol 4,5-bisphosphate. ATP + 1-Phosphatidyl-1D-myo-inositol 4-phosphate <=> ADP + 1-Phosphatidyl-D-myo-inositol 4,5-bisphosphate (R03469, EC 2.7.1.68). Catalysed by 1-phosphatidylinositol-4-phosphate 5-kinase: PIP5K59B (122714115).
Step 3: 1-Phosphatidyl-D-myo-inositol 4,5-bisphosphate <=> D-myo-Inositol 1,4,5-trisphosphate. 1-Phosphatidyl-D-myo-inositol 4,5-bisphosphate + H2O <=> D-myo-Inositol 1,4,5-trisphosphate + 1,2-Diacyl-sn-glycerol (R03435, EC 3.1.4.11). Catalysed by phosphatidylinositol phospholipase C, gamma-1: sl (122711003); phosphatidylinositol phospholipase C, beta: 122710734, 122713509, Plc21C (122720056); phosphatidylinositol phospholipase C, epsilon: 122720058.
Step 4: D-myo-Inositol 1,4,5-trisphosphate <=> 1D-myo-Inositol 1,3,4,5-tetrakisphosphate. ATP + D-myo-Inositol 1,4,5-trisphosphate <=> ADP + 1D-myo-Inositol 1,3,4,5-tetrakisphosphate (R03433, EC 2.7.1.127). Catalysed by 1D-myo-inositol-triphosphate 3-kinase: IP3K2 (122718198), IP3K1 (122720685).

Reaction sequence 31:
Step 1: 1D-myo-Inositol 1,3,4,5-tetrakisphosphate <=> 1D-myo-Inositol 1,3,4-trisphosphate. 1D-myo-Inositol 1,3,4,5-tetrakisphosphate + H2O <=> 1D-myo-Inositol 1,3,4-trisphosphate + Orthophosphate (R03430, EC 3.1.3.56). Catalysed by inositol polyphosphate 5-phosphatase INPP5A: 5PtaseI (122712910); inositol polyphosphate 5-phosphatase INPP5J/K: 122720533.
Step 2: 1D-myo-Inositol 1,3,4-trisphosphate <=> D-myo-Inositol 3,4-bisphosphate. 1D-myo-Inositol 1,3,4-trisphosphate + H2O <=> D-myo-Inositol 3,4-bisphosphate + Orthophosphate (R03427, EC 3.1.3.57). Catalysed by inositol polyphosphate 1-phosphatase: Ipp (122719644).
Step 3: D-myo-Inositol 3,4-bisphosphate <=> 1D-myo-Inositol 3-phosphate. D-myo-Inositol 3,4-bisphosphate + H2O <=> 1D-myo-Inositol 3-phosphate + Orthophosphate (R04372, EC 3.1.3.66). Catalysed by inositol polyphosphate-4-phosphatase: 122710802.
Step 4: 1D-myo-Inositol 3-phosphate <=> myo-Inositol. 1D-myo-Inositol 3-phosphate + H2O <=> myo-Inositol + Orthophosphate (R01187, EC 3.1.3.25). Catalysed by myo-inositol-1(or 4)-monophosphatase: 122718747, 122718748, 122719672.

Reaction sequence 32:
Step 1: Tetrahydrofolate <=> 5,10-Methylenetetrahydrofolate. 5,10-Methylenetetrahydrofolate + Glycine + H2O <=> Tetrahydrofolate + L-Serine (R00945, EC 2.1.2.1). Catalysed by glycine hydroxymethyltransferase: Shmt (122713631).
Step 2: 5,10-Methylenetetrahydrofolate <=> 5,10-Methenyltetrahydrofolate. 5,10-Methylenetetrahydrofolate + NADP+ <=> 5,10-Methenyltetrahydrofolate + NADPH (R01220, EC 1.5.1.5). Catalysed by methylenetetrahydrofolate dehydrogenase (NADP+) / methenyltetrahydrofolate cyclohydrolase / formyltetrahydrofolate synthetase: pug (122710945).
Step 3: 5,10-Methenyltetrahydrofolate <=> 10-Formyltetrahydrofolate. 5,10-Methenyltetrahydrofolate + H2O <=> 10-Formyltetrahydrofolate + H+ (R01655, EC 3.5.4.9). Catalysed by methylenetetrahydrofolate dehydrogenase (NADP+) / methenyltetrahydrofolate cyclohydrolase / formyltetrahydrofolate synthetase: pug.
Step 4: 10-Formyltetrahydrofolate <=> Tetrahydrofolate. Tetrahydrofolate + Formate + ATP <=> ADP + Orthophosphate + 10-Formyltetrahydrofolate (R00943, EC 6.3.4.3). Catalysed by methylenetetrahydrofolate dehydrogenase (NADP+) / methenyltetrahydrofolate cyclohydrolase / formyltetrahydrofolate synthetase: pug.

Reaction sequence 33:
Step 1: [Protein]-L-serine <=> (Xyl)1 (Ser)1. UDP-D-xylose + [Protein]-L-serine <=> UDP + G00154 (R05925, EC 2.4.2.26). Catalysed by protein xylosyltransferase: oxt (122715594).
Step 2: (Xyl)1 (Ser)1 <=> (Gal)1 (Xyl)1 (Ser)1. UDP-D-galactose + G00154 <=> UDP + G00155 (R05926, EC 2.4.1.133). Catalysed by xylosylprotein 4-beta-galactosyltransferase: beta4GalT7 (122716037).
Step 3: (Gal)1 (Xyl)1 (Ser)1 <=> (Gal)2 (Xyl)1 (Ser)1. UDP-D-galactose + G00155 <=> UDP + G00156 (R05927, EC 2.4.1.134). Catalysed by galactosylxylosylprotein 3-beta-galactosyltransferase: beta3GalTII (122711455).
Step 4: (Gal)2 (Xyl)1 (Ser)1 <=> (Gal)2 (GlcA)1 (Xyl)1 (Ser)1. UDP-D-glucuronate + G00156 <=> UDP + G00157 (R05928, EC 2.4.1.135). Catalysed by galactosylgalactosylxylosylprotein 3-beta-glucuronosyltransferase 3: GlcAT-I (122711206).

Reaction sequence 34:
Step 1: Glycine + Lipoylprotein <=> [Protein]-S8-aminomethyldihydrolipoyllysine + CO2 (R03425, EC 1.4.4.2). Catalysed by glycine cleavage system P protein (glycine dehydrogenase): 122716972.
Step 2: [Protein]-S8-aminomethyldihydrolipoyllysine + Tetrahydrofolate <=> Dihydrolipoylprotein + 5,10-Methylenetetrahydrofolate + Ammonia (R04125, EC 2.1.2.10). Catalysed by glycine cleavage system T protein (aminomethyltransferase): 122711325.
Step 3: Dihydrolipoylprotein <=> Lipoylprotein. Dihydrolipoylprotein + NAD+ <=> Lipoylprotein + NADH + H+ (R03815, EC 1.8.1.4). Catalysed by dihydrolipoyl dehydrogenase: 122711768, 122711857.
Step 4: From the substrate of step 2: Glycine + Tetrahydrofolate <=> Ammonia + 5,10-Methylenetetrahydrofolate. Glycine + Tetrahydrofolate + NAD+ <=> 5,10-Methylenetetrahydrofolate + Ammonia + CO2 + NADH + H+ (R01221, EC 1.4.1.27). Catalysed by glycine cleavage system P protein (glycine dehydrogenase): 122716972; dihydrolipoyl dehydrogenase: 122711768, 122711857; glycine cleavage system T protein (aminomethyltransferase): 122711325; glycine cleavage system H protein: ppl (122716499).

Reaction sequence 35:
Step 1: D-Galactose <=> alpha-D-Galactose (R10619, EC 5.1.3.3). Catalysed by aldose 1-epimerase: 122717701, 122718291.
Step 2: alpha-D-Galactose <=> alpha-D-Galactose 1-phosphate. ATP + alpha-D-Galactose <=> ADP + alpha-D-Galactose 1-phosphate (R01092, EC 2.7.1.6). Catalysed by galactokinase: 122710629, 122711586.
Step 3: alpha-D-Galactose 1-phosphate + UDP-glucose <=> UDP-alpha-D-galactose + D-Glucose 1-phosphate. UDP-glucose + alpha-D-Galactose 1-phosphate <=> D-Glucose 1-phosphate + UDP-alpha-D-galactose (R00955, EC 2.7.7.12). Catalysed by UDPglucose--hexose-1-phosphate uridylyltransferase: 122721116.
Step 4: UDP-alpha-D-galactose <=> UDP-glucose. UDP-glucose <=> UDP-alpha-D-galactose (R00291, EC 5.1.3.2). Catalysed by UDP-glucose 4-epimerase: 122712012, Gale (122719833).

Reaction sequence 36:
Step 1: Acetyl-CoA <=> Malonyl-CoA. ATP + Acetyl-CoA + HCO3- <=> ADP + Orthophosphate + Malonyl-CoA (R00742, EC 6.4.1.2). Catalysed by acetyl-CoA carboxylase / biotin carboxylase 1: ACC (122721078).
Step 2: Malonyl-CoA <=> Malonyl-[acyl-carrier protein]. Malonyl-CoA + Acyl-carrier protein <=> CoA + Malonyl-[acyl-carrier protein] (R01626, EC 2.3.1.39, 2.3.1.85). Catalysed by [acyl-carrier-protein] S-malonyltransferase: beg (122714836); fatty acid synthase, animal type: FASN1, 122719538.
Step 3: From the substrate of step 1: Acetyl-CoA <=> Acetyl-[acyl-carrier protein]. Acetyl-CoA + Acyl-carrier protein <=> CoA + Acetyl-[acyl-carrier protein] (R01624, EC 2.3.1.85). Catalysed by fatty acid synthase, animal type: FASN1, 122719538.
Step 4: Acetyl-[acyl-carrier protein] + Malonyl-[acyl-carrier protein] <=> Acetoacetyl-[acp]. Reaction R04355 (FASN1, 122719538, 122712261), as in step 1 of reaction sequence 1.

Reaction sequence 37:
Step 1: sn-Glycerol 3-phosphate <=> 1-Acyl-sn-glycerol 3-phosphate. sn-Glycerol 3-phosphate + Acyl-CoA <=> 1-Acyl-sn-glycerol 3-phosphate + CoA (R00851, EC 2.3.1.15). Catalysed by glycerol-3-phosphate O-acyltransferase 1/2: mino (122712916); glycerol-3-phosphate O-acyltransferase 3/4: Gpat4 (122713691).
Step 2: 1-Acyl-sn-glycerol 3-phosphate <=> Phosphatidate. Phosphatidate + CoA <=> 1-Acyl-sn-glycerol 3-phosphate + Acyl-CoA (R02241, EC 2.3.1.51). Catalysed by lysophosphatidate acyltransferase: Agpat1 (122716373), 122719611, 122719613, 122719614; lysocardiolipin and lysophospholipid acyltransferase: 122711648; lysophospholipid acyltransferase 1/2: oys (122715479); lysophosphatidic acid acyltransferase / lysophosphatidylinositol acyltransferase: 122720237.
Step 3: Phosphatidate <=> 1,2-Diacyl-sn-glycerol. Phosphatidate + H2O <=> 1,2-Diacyl-sn-glycerol + Orthophosphate (R02239, EC 3.1.3.4). Catalysed by phospholipid phosphatase: wun (122713639), 122714207; phosphatidate phosphatase LPIN: Lpin (122711866).
Step 4: 1,2-Diacyl-sn-glycerol <=> Triacylglycerol. Triacylglycerol + CoA <=> 1,2-Diacyl-sn-glycerol + Acyl-CoA (R02251, EC 2.3.1.20). Catalysed by diacylglycerol O-acyltransferase 1: mdy (122716172).

Reaction sequence 38:
Step 1: D-Fructose 6-phosphate <=> D-Glucosamine 6-phosphate. L-Glutamine + D-Fructose 6-phosphate <=> L-Glutamate + D-Glucosamine 6-phosphate (R00768, EC 2.6.1.16). Catalysed by glutamine---fructose-6-phosphate transaminase (isomerizing): 122712471.
Step 2: D-Glucosamine 6-phosphate <=> N-Acetyl-D-glucosamine 6-phosphate. Acetyl-CoA + D-Glucosamine 6-phosphate <=> CoA + N-Acetyl-D-glucosamine 6-phosphate (R02058, EC 2.3.1.4). Catalysed by glucosamine-phosphate N-acetyltransferase: Gnpnat (122714870).
Step 3: N-Acetyl-D-glucosamine 6-phosphate <=> N-Acetyl-alpha-D-glucosamine 1-phosphate (R08193, EC 5.4.2.3). Catalysed by phosphoacetylglucosamine mutase: nst (122714200).
Step 4: N-Acetyl-alpha-D-glucosamine 1-phosphate <=> UDP-N-acetyl-alpha-D-glucosamine. UTP + N-Acetyl-alpha-D-glucosamine 1-phosphate <=> Diphosphate + UDP-N-acetyl-alpha-D-glucosamine (R00416, EC 2.7.7.23). Catalysed by UDP-N-acetylglucosamine/UDP-N-acetylgalactosamine diphosphorylase: mmy (122718231).

Reaction sequence 39:
Step 1: L-Ornithine <=> L-Glutamate 5-semialdehyde. L-Ornithine + 2-Oxoglutarate <=> L-Glutamate 5-semialdehyde + L-Glutamate (R00667, EC 2.6.1.13). Catalysed by ornithine--oxo-acid transaminase: 122712964, 122712966.
Step 2: L-Glutamate 5-semialdehyde <=> (S)-1-Pyrroline-5-carboxylate. L-Glutamate 5-semialdehyde <=> (S)-1-Pyrroline-5-carboxylate + H2O (R03314). Non-enzymatic.
Step 3: (S)-1-Pyrroline-5-carboxylate <=> L-Proline. L-Proline + NAD+ <=> (S)-1-Pyrroline-5-carboxylate + NADH + H+ (R01248, EC 1.5.1.2). Catalysed by pyrroline-5-carboxylate reductase: 122714699, P5cr (122720298). Alternatively: L-Proline + NADP+ <=> (S)-1-Pyrroline-5-carboxylate + NADPH + H+ (R01251, EC 1.5.1.2). Catalysed by pyrroline-5-carboxylate reductase: 122714699, P5cr.
Step 4: L-Proline <=> (S)-1-Pyrroline-5-carboxylate. L-Proline + Quinone <=> (S)-1-Pyrroline-5-carboxylate + Hydroquinone (R01253, EC 1.5.5.2). Catalysed by proline dehydrogenase: slgA (122715092).

Reaction sequence 40:
Step 1: C22970 <=> C22971. C22970 + H2O <=> C22971 + Hexadecanoic acid (R13398, EC 3.-.-.-). Catalysed by GPI inositol-deacylase: PGAP1 (122710594).
Step 2: C22971 <=> C22963. C22971 + H2O <=> C22963 + Ethanolamine phosphate (R13399, EC 3.1.-.-). Catalysed by ethanolamine phosphate phosphodiesterase: Mppe (122715035), PGAP5 (122718202).
Step 3: C22963 <=> C22964. C22963 + H2O <=> C22964 + Unsaturated fatty acid (R13394, EC 3.1.1.-). Catalysed by post-GPI attachment to proteins factor 3: PGAP3 (122720891).
Step 4: C22964 <=> C22965. C22964 + Stearoyl-CoA <=> C22965 + CoA (R13396, EC 2.3.1.-). Catalysed by post-GPI attachment to proteins factor 2: 122713653, 122719784.

Reaction sequence 41:
Step 1: 3-Phospho-D-glycerate <=> 3-Phosphonooxypyruvate. 3-Phospho-D-glycerate + NAD+ <=> 3-Phosphonooxypyruvate + NADH + H+ (R01513, EC 1.1.1.95). Catalysed by D-3-phosphoglycerate dehydrogenase / 2-oxoglutarate reductase: 122711418.
Step 2: 3-Phosphonooxypyruvate <=> O-Phospho-L-serine. O-Phospho-L-serine + 2-Oxoglutarate <=> 3-Phosphonooxypyruvate + L-Glutamate (R04173, EC 2.6.1.52). Catalysed by phosphoserine aminotransferase: 122720332.
Step 3: O-Phospho-L-serine <=> L-Serine. O-Phospho-L-serine + H2O <=> L-Serine + Orthophosphate (R00582, EC 3.1.3.3). Catalysed by phosphoserine phosphatase: aay (122710811).

Reaction sequence 42:
Step 1: L-Glutamate <=> 4-Aminobutanoate. L-Glutamate <=> 4-Aminobutanoate + CO2 (R00261, EC 4.1.1.15). Catalysed by glutamate decarboxylase: Gad1 (122716207).
Step 2: 4-Aminobutanoate <=> Succinate semialdehyde. 4-Aminobutanoate + 2-Oxoglutarate <=> Succinate semialdehyde + L-Glutamate (R01648, EC 2.6.1.19). Catalysed by 4-aminobutyrate aminotransferase / (S)-3-amino-2-methylpropionate transaminase: 122712274, Gabat (122716967).
Step 3: Succinate semialdehyde <=> Succinate. Succinate semialdehyde + NAD+ + H2O <=> Succinate + NADH + H+ (R00713, EC 1.2.1.24). Catalysed by succinate-semialdehyde dehydrogenase: Ssadh (122710362).

Reaction sequence 43:
Step 1: Dimethylallyl diphosphate + Isopentenyl diphosphate <=> Geranyl diphosphate. Dimethylallyl diphosphate + Isopentenyl diphosphate <=> Diphosphate + Geranyl diphosphate (R01658, EC 2.5.1.1). Catalysed by farnesyl diphosphate synthase: 122717537, 122717539, 122717560, 122717618, 122717634; geranylgeranyl diphosphate synthase, type III: qm (122710574).
Step 2: Geranyl diphosphate + Isopentenyl diphosphate <=> trans,trans-Farnesyl diphosphate. Geranyl diphosphate + Isopentenyl diphosphate <=> Diphosphate + trans,trans-Farnesyl diphosphate (R02003, EC 2.5.1.10). Catalysed by farnesyl diphosphate synthase: 122717537, 122717539, 122717560, 122717618, 122717634; geranylgeranyl diphosphate synthase, type III: qm.
Step 3: trans,trans-Farnesyl diphosphate + Isopentenyl diphosphate <=> Geranylgeranyl diphosphate. trans,trans-Farnesyl diphosphate + Isopentenyl diphosphate <=> Diphosphate + Geranylgeranyl diphosphate (R02061, EC 2.5.1.29). Catalysed by geranylgeranyl diphosphate synthase, type III: qm.

Reaction sequence 44:
Step 1: 1D-myo-Inositol 1,3,4-trisphosphate <=> 1D-myo-Inositol 1,3,4,6-tetrakisphosphate. ATP + 1D-myo-Inositol 1,3,4-trisphosphate <=> ADP + 1D-myo-Inositol 1,3,4,6-tetrakisphosphate (R03429, EC 2.7.1.159). Catalysed by inositol-1,3,4-trisphosphate 5/6-kinase / inositol-tetrakisphosphate 1-kinase: 122710425.
Step 2: 1D-myo-Inositol 1,3,4,6-tetrakisphosphate <=> 1D-myo-Inositol 1,3,4,5,6-pentakisphosphate. ATP + 1D-myo-Inositol 1,3,4,6-tetrakisphosphate <=> ADP + 1D-myo-Inositol 1,3,4,5,6-pentakisphosphate (R03478, EC 2.7.1.140). Catalysed by inositol-polyphosphate multikinase: Ipk2 (122714282).
Step 3: 1D-myo-Inositol 1,3,4,5,6-pentakisphosphate <=> Phytic acid. Phytic acid + ADP <=> 1D-myo-Inositol 1,3,4,5,6-pentakisphosphate + ATP (R05202, EC 2.7.1.158). Catalysed by inositol-pentakisphosphate 2-kinase: Ipk1 (122719224).

Reaction sequence 45:
Step 1: (Gal)2 (GlcA)1 (Xyl)1 (Ser)1 <=> (Gal)2 (GlcA)1 (GlcNAc)1 (Xyl)1 (Ser)1. UDP-N-acetyl-D-glucosamine + G00157 <=> UDP + G00162 (R05930, EC 2.4.1.223). Catalysed by alpha-1,4-N-acetylglucosaminyltransferase EXTL3: botv (122711813).
Step 2: (Gal)2 (GlcA)1 (GlcNAc)1 (Xyl)1 (Ser)1 <=> (Gal)2 (GlcA)2 (GlcNAc)1 (Xyl)1 (Ser)1. UDP-D-glucuronate + G00162 <=> UDP + G00163 (R05935, EC 2.4.1.225). Catalysed by glucuronyl/N-acetylglucosaminyl transferase EXT1: ttv (122711993); glucuronyl/N-acetylglucosaminyl transferase EXT2: sotv (122714818).
Step 3: (Gal)2 (GlcA)2 (GlcNAc)1 (Xyl)1 (Ser)1 <=> (Gal)2 (GlcA)2 (GlcNAc)2 (Xyl)1 (Ser)1. UDP-N-acetyl-D-glucosamine + G00163 <=> UDP + G00164 (R05936, EC 2.4.1.224). Catalysed by alpha-1,4-N-acetylglucosaminyltransferase EXTL3: botv.

Reaction sequence 46:
Step 1: L-Glutamate <=> L-Glutamyl 5-phosphate. ATP + L-Glutamate <=> ADP + L-Glutamyl 5-phosphate (R00239, EC 2.7.2.11). Catalysed by delta-1-pyrroline-5-carboxylate synthetase: P5CS (122720739).
Step 2: L-Glutamyl 5-phosphate <=> L-Glutamate 5-semialdehyde. L-Glutamate 5-semialdehyde + Orthophosphate + NADP+ <=> L-Glutamyl 5-phosphate + NADPH + H+ (R03313, EC 1.2.1.41). Catalysed by delta-1-pyrroline-5-carboxylate synthetase: P5CS.
Step 3: L-Glutamate 5-semialdehyde <=> (S)-1-Pyrroline-5-carboxylate. L-Glutamate 5-semialdehyde <=> (S)-1-Pyrroline-5-carboxylate + H2O (R03314). Non-enzymatic.
Step 4: (S)-1-Pyrroline-5-carboxylate <=> L-Proline. Reaction R01251 (122714699, P5cr), as in step 3 of reaction sequence 39.

Reaction sequence 47:
Step 1: Triacylglycerol <=> 1,2-Diacyl-sn-glycerol. Triacylglycerol + H2O <=> 1,2-Diacyl-sn-glycerol + Fatty acid (R02250, EC 3.1.1.3). Catalysed by pancreatic triacylglycerol lipase: 122714428, 122714434, 122715423, 122716939, 122717726; patatin-like phospholipase domain-containing protein 2: bmm (122719328).
Step 2: 1,2-Diacyl-sn-glycerol <=> 1-Acylglycerol. 1,2-Diacyl-sn-glycerol + H2O <=> 1-Acylglycerol + Fatty acid (R02687, EC 3.1.1.3). Catalysed by pancreatic triacylglycerol lipase: 122714428, 122714434, 122715423, 122716939, 122717726; patatin-like phospholipase domain-containing protein 2: bmm.
Step 3: 1-Acylglycerol <=> Glycerol. 1-Acylglycerol + H2O <=> Glycerol + Fatty acid (R01351, EC 3.1.1.23). Catalysed by abhydrolase domain-containing protein 16A: 122721153.

Reaction sequence 48:
Step 1: alpha-D-Glucose <=> alpha-D-Glucose 6-phosphate. Reaction R01786 (122712533, Hex-A), as in step 1 of reaction sequence 6.
Step 2: alpha-D-Glucose 6-phosphate <=> D-Glucose 1-phosphate. D-Glucose 1-phosphate <=> alpha-D-Glucose 6-phosphate (R00959, EC 5.4.2.2). Catalysed by phosphoglucomutase: Pgm1 (122713723); phosphoglucomutase / phosphopentomutase: Pgm2a (122718430).
Step 3: D-Glucose 1-phosphate <=> UDP-glucose. UTP + D-Glucose 1-phosphate <=> Diphosphate + UDP-glucose (R00289, EC 2.7.7.9). Catalysed by UTP--glucose-1-phosphate uridylyltransferase: UGP (122716956).

Reaction sequence 49:
Step 1: Choline <=> Choline phosphate. ATP + Choline <=> ADP + Choline phosphate (R01021, EC 2.7.1.32). Catalysed by choline/ethanolamine kinase: 122717702.
Step 2: Choline phosphate <=> CDP-choline. CTP + Choline phosphate <=> Diphosphate + CDP-choline (R01890, EC 2.7.7.15). Catalysed by choline-phosphate cytidylyltransferase: 122714847.
Step 3: CDP-choline <=> Phosphatidylcholine. CDP-choline + 1,2-Diacyl-sn-glycerol <=> CMP + Phosphatidylcholine (R01321, EC 2.7.8.2). Catalysed by choline/ethanolamine phosphotransferase: bbc (122713850).

Reaction sequence 50:
Step 1: Ethanolamine <=> Ethanolamine phosphate. ATP + Ethanolamine <=> ADP + Ethanolamine phosphate (R01468, EC 2.7.1.82). Catalysed by ethanolamine kinase: eas (122715462); choline/ethanolamine kinase: 122717702.
Step 2: Ethanolamine phosphate <=> CDP-ethanolamine. CTP + Ethanolamine phosphate <=> Diphosphate + CDP-ethanolamine (R02038, EC 2.7.7.14). Catalysed by ethanolamine-phosphate cytidylyltransferase: Pect (122713548).
Step 3: CDP-ethanolamine <=> Phosphatidylethanolamine. CDP-ethanolamine + 1,2-Diacyl-sn-glycerol <=> CMP + Phosphatidylethanolamine (R02057, EC 2.7.8.1). Catalysed by ethanolaminephosphotransferase: 122711447; choline/ethanolamine phosphotransferase: bbc.

Reaction sequence 51:
Step 1: Octanoyl-[acp] <=> [Glycine cleavage system H]-N6-octanoyl-L-lysine. Octanoyl-[acp] + Glycine cleavage system H <=> [Glycine cleavage system H]-N6-octanoyl-L-lysine + Acyl-carrier protein (R12428, EC 2.3.1.181). Catalysed by lipoyl(octanoyl) transferase 2: Lipt2 (122714465).
Step 2: [Glycine cleavage system H]-N6-octanoyl-L-lysine <=> Dihydrolipoylprotein. [Glycine cleavage system H]-N6-octanoyl-L-lysine + [Fe-S] cluster scaffold protein carrying a [4Fe-4S]2+ cluster + 2 S-Adenosyl-L-methionine + 2 Reduced [2Fe-2S] ferredoxin + 8 H+ <=> Dihydrolipoylprotein + [Fe-S] cluster scaffold protein + 2 Hydrogen sulfide + 4 Fe2+ + 2 L-Methionine + 2 5'-Deoxyadenosine + 2 Oxidized [2Fe-2S] ferredoxin (R12424, EC 2.8.1.8). Catalysed by lipoyl synthase: Las (122715951).
Step 3: Dihydrolipoylprotein <=> Enzyme N6-(dihydrolipoyl)lysine. Dihydrolipoylprotein + Lipoyl-carrier protein E2 <=> Glycine cleavage system H + Enzyme N6-(dihydrolipoyl)lysine (R12432, EC 2.3.1.204). Catalysed by lipoyltransferase 1: Lipt1 (122712401).

Reaction sequence 52:
Step 1: D-Mannose <=> D-Mannose 6-phosphate. ATP + D-Mannose <=> ADP + D-Mannose 6-phosphate (R01326, EC 2.7.1.1). Catalysed by hexokinase: 122712533, Hex-A.
Step 2: D-Mannose 6-phosphate <=> D-Mannose 1-phosphate (R01818, EC 5.4.2.8). Catalysed by phosphomannomutase: Pmm2 (122713641).
Step 3: D-Mannose 1-phosphate <=> GDP-mannose. GTP + D-Mannose 1-phosphate <=> Diphosphate + GDP-mannose (R00885, EC 2.7.7.13). Catalysed by mannose-1-phosphate guanylyltransferase: Gmppb (122718234), Gmppa (122719454).

Reaction sequence 53:
Step 1: L-Arginine <=> L-Ornithine. L-Arginine + H2O <=> L-Ornithine + Urea (R00551, EC 3.5.3.1). Catalysed by arginase: 122711956, arg (122711957).
Step 2: L-Ornithine <=> Putrescine. L-Ornithine <=> Putrescine + CO2 (R00670, EC 4.1.1.17). Catalysed by ornithine decarboxylase: 122714394.

Reaction sequence 54:
Step 1: L-Glutamate <=> gamma-L-Glutamyl-L-cysteine. ATP + L-Glutamate + L-Cysteine <=> ADP + Orthophosphate + gamma-L-Glutamyl-L-cysteine (R00894, EC 6.3.2.2). Catalysed by glutamate---cysteine ligase catalytic subunit: Gclc (122716527); glutamate---cysteine ligase regulatory subunit: Gclm (122714404).
Step 2: gamma-L-Glutamyl-L-cysteine <=> Glutathione. ATP + gamma-L-Glutamyl-L-cysteine + Glycine <=> ADP + Orthophosphate + Glutathione (R00497, EC 6.3.2.3). Catalysed by glutathione synthase: 122715118, 122715632.

Reaction sequence 55:
Step 1: Sphingosine <=> Sphingosine 1-phosphate. Sphingosine + ATP <=> Sphingosine 1-phosphate + ADP (R01926, EC 2.7.1.91). Catalysed by sphingosine kinase: Sk2 (122720493).
Step 2: Sphingosine 1-phosphate <=> Ethanolamine phosphate. Sphingosine 1-phosphate <=> Ethanolamine phosphate + Hexadecenal (R06516, EC 4.1.2.27). Catalysed by sphinganine-1-phosphate aldolase: Sply (122712882).

Reaction sequence 56:
Step 1: Starch <=> D-Glucose 1-phosphate. Starch + Orthophosphate <=> Amylose + D-Glucose 1-phosphate (R02111, EC 2.4.1.1). Catalysed by glycogen phosphorylase: Glyp (122713473); glycogen debranching enzyme: 122710861.
Step 2: D-Glucose 1-phosphate <=> D-Glucose 6-phosphate (R08639, EC 5.4.2.2). Catalysed by phosphoglucomutase: Pgm1.

Reaction sequence 57:
Step 1: GDP-mannose <=> GDP-4-dehydro-6-deoxy-D-mannose. GDP-mannose <=> GDP-4-dehydro-6-deoxy-D-mannose + H2O (R00888, EC 4.2.1.47). Catalysed by GDPmannose 4,6-dehydratase: Gmd (122710341).
Step 2: GDP-4-dehydro-6-deoxy-D-mannose <=> GDP-L-fucose. GDP-L-fucose + NADP+ <=> GDP-4-dehydro-6-deoxy-D-mannose + NADPH + H+ (R05692, EC 1.1.1.271). Catalysed by GDP-L-fucose synthase: Gmer (122720972).

Reaction sequence 58:
Step 1: Dolichyl phosphate <=> N-Acetyl-D-glucosaminyldiphosphodolichol. UDP-N-acetyl-alpha-D-glucosamine + Dolichyl phosphate <=> UMP + N-Acetyl-D-glucosaminyldiphosphodolichol (R05969, EC 2.7.8.15). Catalysed by UDP-N-acetylglucosamine--dolichyl-phosphate N-acetylglucosaminephosphotransferase: Alg7 (122718654).
Step 2: N-Acetyl-D-glucosaminyldiphosphodolichol <=> N,N'-Chitobiosyldiphosphodolichol. UDP-N-acetyl-D-glucosamine + N-Acetyl-D-glucosaminyldiphosphodolichol <=> UDP + N,N'-Chitobiosyldiphosphodolichol (R05970, EC 2.4.1.141). Catalysed by beta-1,4-N-acetylglucosaminyltransferase: 122717980, Alg13 (122720338).
Step 3: N,N'-Chitobiosyldiphosphodolichol <=> (GlcNAc)2 (Man)1 (PP-Dol)1. GDP-D-mannose + N,N'-Chitobiosyldiphosphodolichol <=> GDP + G00003 (R05972, EC 2.4.1.142). Catalysed by beta-1,4-mannosyltransferase: 122713629.
Step 4: (GlcNAc)2 (Man)1 (PP-Dol)1 <=> (GlcNAc)2 (Man)2 (PP-Dol)1. GDP-D-mannose + G00003 <=> GDP + G00004 (R05973, EC 2.4.1.132). Catalysed by alpha-1,3/alpha-1,6-mannosyltransferase: Alg2 (122716325).
Step 5: (GlcNAc)2 (Man)2 (PP-Dol)1 <=> (GlcNAc)2 (Man)3 (PP-Dol)1. GDP-D-mannose + G00004 <=> GDP + G00005 (R06238, EC 2.4.1.257). Catalysed by alpha-1,3/alpha-1,6-mannosyltransferase: Alg2.
Step 6: (GlcNAc)2 (Man)3 (PP-Dol)1 <=> (GlcNAc)2 (Man)4 (PP-Dol)1. G00005 + GDP-D-mannose <=> G10526 + GDP (R06127, EC 2.4.1.131). Catalysed by alpha-1,2-mannosyltransferase: Alg11 (122717659).
Step 7: (GlcNAc)2 (Man)4 (PP-Dol)1 <=> (GlcNAc)2 (Man)5 (PP-Dol)1. G10526 + GDP-D-mannose <=> G00006 + GDP (R06128, EC 2.4.1.131). Catalysed by alpha-1,2-mannosyltransferase: Alg11.
Step 8: (GlcNAc)2 (Man)5 (PP-Dol)1 <=> (GlcNAc)2 (Man)6 (PP-Dol)1. Dolichyl phosphate D-mannose + G00006 <=> Dolichyl phosphate + G10595 (R06258, EC 2.4.1.258). Catalysed by alpha-1,3-mannosyltransferase: Alg3 (122719159).
Step 9: (GlcNAc)2 (Man)6 (PP-Dol)1 <=> (GlcNAc)2 (Man)7 (PP-Dol)1. Dolichyl phosphate D-mannose + G10595 <=> Dolichyl phosphate + G10596 (R06259, EC 2.4.1.259). Catalysed by alpha-1,2-mannosyltransferase: Alg9 (122713241).
Step 10: (GlcNAc)2 (Man)7 (PP-Dol)1 <=> (GlcNAc)2 (Man)8 (PP-Dol)1. Dolichyl phosphate D-mannose + G10596 <=> Dolichyl phosphate + G10597 (R06260, EC 2.4.1.260). Catalysed by alpha-1,6-mannosyltransferase: Alg12 (122720236).
Step 11: (GlcNAc)2 (Man)8 (PP-Dol)1 <=> (GlcNAc)2 (Man)9 (PP-Dol)1. Dolichyl phosphate D-mannose + G10597 <=> Dolichyl phosphate + G00007 (R06261, EC 2.4.1.261). Catalysed by alpha-1,2-mannosyltransferase: Alg9.
Step 12: From the substrate of step 1: Dolichyl phosphate <=> Dolichyl beta-D-glucosyl phosphate. UDP-glucose + Dolichyl phosphate <=> UDP + Dolichyl beta-D-glucosyl phosphate (R01005, EC 2.4.1.117). Catalysed by dolichyl-phosphate beta-glucosyltransferase: wol (122718714).
Step 13: Dolichyl beta-D-glucosyl phosphate + (GlcNAc)2 (Man)9 (PP-Dol)1 <=> (Glc)1 (GlcNAc)2 (Man)9 (PP-Dol)1. Dolichyl D-glucosyl phosphate + G00007 <=> Dolichyl phosphate + G10598 (R06262, EC 2.4.1.267). Catalysed by alpha-1,3-glucosyltransferase: gny (122711470).
Step 14: (Glc)1 (GlcNAc)2 (Man)9 (PP-Dol)1 <=> (Glc)2 (GlcNAc)2 (Man)9 (PP-Dol)1. Dolichyl D-glucosyl phosphate + G10598 <=> Dolichyl phosphate + G10599 (R06263, EC 2.4.1.265). Catalysed by alpha-1,3-glucosyltransferase: xit (122711475).

This pathway is Metabolic pathways - Apis laboriosa (Himalayan honeybee).
KEGG pathway alab01100
